Pathway: Metabolic pathways - Chryseobacterium gambrini (part 2 of 4)
KEGG pathway cgam01100
Organism: Chryseobacterium gambrini (Prokaryotes > Bacteria > Bacteroidota > Chryseobacterium)
Projected from a reference pathway through KEGG orthologs, so not all of it need apply to this organism.
Only part of this genome's gene assignments is listed here.

## UDP-L-FucNAc biosynthesis, UDP-GlcNAc => UDP-L-FucNAc (module M00923, complete in this genome)
Step 4: UDP-2-acetamido-2,6-dideoxy-beta-L-talose <=> UDP-N-acetyl-beta-L-fucosamine (R10676, EC 5.1.3.28). Catalysed by UDP-N-acetyl-L-fucosamine synthase: wecB (PFY09_07710).

## Tryptophan biosynthesis, chorismate => tryptophan (module M00023, complete in this genome)
Step 1: Chorismate <=> Anthranilate. Reaction R00985 or R00986.
Step 2: Anthranilate <=> N-(5-Phospho-D-ribosyl)anthranilate. N-(5-Phospho-D-ribosyl)anthranilate + Diphosphate <=> Anthranilate + 5-Phospho-alpha-D-ribose 1-diphosphate (R01073, EC 2.4.2.18). Catalysed by anthranilate phosphoribosyltransferase: trpD (PFY09_20525).
Step 3: N-(5-Phospho-D-ribosyl)anthranilate <=> 1-(2-Carboxyphenylamino)-1-deoxy-D-ribulose 5-phosphate. Reaction R03509.
Step 4: 1-(2-Carboxyphenylamino)-1-deoxy-D-ribulose 5-phosphate <=> Indoleglycerol phosphate. 1-(2-Carboxyphenylamino)-1-deoxy-D-ribulose 5-phosphate <=> Indoleglycerol phosphate + CO2 + H2O (R03508, EC 4.1.1.48). Catalysed by indole-3-glycerol phosphate synthase: trpC (PFY09_20520).
Step 5: Indoleglycerol phosphate <=> L-Tryptophan. L-Serine + Indoleglycerol phosphate <=> L-Tryptophan + D-Glyceraldehyde 3-phosphate + H2O (R02722, EC 4.2.1.20). Catalysed by tryptophan synthase alpha chain: trpA (PFY09_20500); tryptophan synthase beta chain: trpB (PFY09_20505).

## Pentose phosphate pathway, non-oxidative phase, fructose-6P => ribose-5P (module M00007, complete in this genome)
Step 1: D-Fructose 6-phosphate + D-Glyceraldehyde 3-phosphate <=> D-Erythrose 4-phosphate + D-Xylulose 5-phosphate. Reaction R01067.
Step 2: D-Erythrose 4-phosphate + D-Fructose 6-phosphate <=> Sedoheptulose 7-phosphate + D-Glyceraldehyde 3-phosphate. Sedoheptulose 7-phosphate + D-Glyceraldehyde 3-phosphate <=> D-Erythrose 4-phosphate + D-Fructose 6-phosphate (R08575, EC 2.2.1.2). Catalysed by transaldolase: fsa (PFY09_00905), fsa (PFY09_03695).
Step 3: Sedoheptulose 7-phosphate + D-Glyceraldehyde 3-phosphate <=> D-Ribose 5-phosphate + D-Xylulose 5-phosphate. Reaction R01641.
Step 4: D-Xylulose 5-phosphate <=> D-Ribulose 5-phosphate. D-Ribulose 5-phosphate <=> D-Xylulose 5-phosphate (R01529, EC 5.1.3.1). Catalysed by ribulose-phosphate 3-epimerase: rpe (PFY09_01385).
Step 5: D-Ribulose 5-phosphate <=> D-Ribose 5-phosphate. D-Ribose 5-phosphate <=> D-Ribulose 5-phosphate (R01056, EC 5.3.1.6). Catalysed by ribose 5-phosphate isomerase B: rpiB (PFY09_12900).

## Biotin biosynthesis, pimeloyl-ACP/CoA => biotin (module M00123, complete in this genome)
Step 1: Pimeloyl-[acyl-carrier protein] <=> 8-Amino-7-oxononanoate. Reaction R10124.
Step 2: New starting compound: Pimeloyl-CoA <=> 8-Amino-7-oxononanoate. Reaction R03210.
Step 3: 8-Amino-7-oxononanoate <=> 7,8-Diaminononanoate. S-Adenosyl-L-methionine + 8-Amino-7-oxononanoate <=> S-Adenosyl-4-methylthio-2-oxobutanoate + 7,8-Diaminononanoate (R03231, EC 2.6.1.62). Catalysed by adenosylmethionine---8-amino-7-oxononanoate aminotransferase: bioA (PFY09_02580).
Step 4: 7,8-Diaminononanoate <=> Dethiobiotin. ATP + 7,8-Diaminononanoate + CO2 <=> ADP + Orthophosphate + Dethiobiotin (R03182, EC 6.3.3.3). Catalysed by dethiobiotin synthetase: bioD (PFY09_02570).
Step 5: Dethiobiotin <=> Biotin. Dethiobiotin + Sulfur donor + 2 S-Adenosyl-L-methionine + 2 e- + 2 H+ <=> Biotin + 2 L-Methionine + 2 5'-Deoxyadenosine (R01078, EC 2.8.1.6). Catalysed by biotin synthase: bioB (PFY09_02575).

## Leucine biosynthesis, 2-oxoisovalerate => 2-oxoisocaproate (module M00432, complete in this genome)
Step 1: 3-Methyl-2-oxobutanoic acid + Acetyl-CoA <=> alpha-Isopropylmalate. Reaction R01213.
Step 2: alpha-Isopropylmalate => (2R,3S)-3-Isopropylmalate. alpha-Isopropylmalate <=> 2-Isopropylmaleate + H2O (R03968, EC 4.2.1.33). Catalysed by 3-isopropylmalate/(R)-2-methylmalate dehydratase large subunit: leuC (PFY09_02320); 3-isopropylmalate/(R)-2-methylmalate dehydratase small subunit: leuD (PFY09_02325). Then: (2R,3S)-3-Isopropylmalate <=> 2-Isopropylmaleate + H2O (R04001, EC 4.2.1.33). Catalysed by 3-isopropylmalate/(R)-2-methylmalate dehydratase large subunit: leuC; 3-isopropylmalate/(R)-2-methylmalate dehydratase small subunit: leuD.
Step 3: (2R,3S)-3-Isopropylmalate <=> 4-Methyl-2-oxopentanoate. (2R,3S)-3-Isopropylmalate + NAD+ <=> (2S)-2-Isopropyl-3-oxosuccinate + NADH + H+ (R04426, EC 1.1.1.85). Catalysed by 3-isopropylmalate dehydrogenase: leuB (PFY09_02330). Then: 4-Methyl-2-oxopentanoate + CO2 <=> (2S)-2-Isopropyl-3-oxosuccinate (R01652). Non-enzymatic.

## Proline metabolism (module M00972, complete in this genome)
Step 1: L-Ornithine <=> L-Glutamate 5-semialdehyde. L-Ornithine + 2-Oxoglutarate <=> L-Glutamate 5-semialdehyde + L-Glutamate (R00667, EC 2.6.1.13). Catalysed by ornithine--oxo-acid transaminase: rocD (PFY09_10655).
Step 2: L-Glutamate 5-semialdehyde <=> (S)-1-Pyrroline-5-carboxylate. L-Glutamate 5-semialdehyde <=> (S)-1-Pyrroline-5-carboxylate + H2O (R03314). Non-enzymatic.
Step 3: (S)-1-Pyrroline-5-carboxylate <=> L-Proline. L-Proline + NAD+ <=> (S)-1-Pyrroline-5-carboxylate + NADH + H+ (R01248, EC 1.5.1.2). Catalysed by pyrroline-5-carboxylate reductase: proC (PFY09_08650). Alternatively: L-Proline + NADP+ <=> (S)-1-Pyrroline-5-carboxylate + NADPH + H+ (R01251, EC 1.5.1.2). Catalysed by pyrroline-5-carboxylate reductase: proC.
Step 4: L-Proline <=> (S)-1-Pyrroline-5-carboxylate. Reaction R01253.

## GDP-Man biosynthesis, Fru-6P => GDP-Man (module M01000, complete in this genome)
Step 1: D-Fructose 6-phosphate <=> D-Mannose 6-phosphate. D-Mannose 6-phosphate <=> D-Fructose 6-phosphate (R00772, EC 5.3.1.8). Catalysed by mannose-6-phosphate isomerase: PFY09_04915, PFY09_10675.
Step 2: D-Mannose 6-phosphate <=> D-Mannose 1-phosphate (R01818, EC 5.4.2.8). Catalysed by phosphomannomutase: glmM (PFY09_13170).
Step 3: D-Mannose 1-phosphate <=> GDP-mannose. GTP + D-Mannose 1-phosphate <=> Diphosphate + GDP-mannose (R00885, EC 2.7.7.13). Catalysed by mannose-1-phosphate guanylyltransferase: PFY09_12600.

## CMP-KDO biosynthesis, ribulose-5P => CMP-KDO (module M00063, complete in this genome)
Step 1: D-Ribulose 5-phosphate <=> D-Arabinose 5-phosphate. Reaction R01530.
Step 2: D-Arabinose 5-phosphate <=> 3-Deoxy-D-manno-octulosonate 8-phosphate. 3-Deoxy-D-manno-octulosonate 8-phosphate + Orthophosphate <=> Phosphoenolpyruvate + D-Arabinose 5-phosphate + H2O (R03254, EC 2.5.1.55). Catalysed by 2-dehydro-3-deoxyphosphooctonate aldolase (KDO 8-P synthase): kdsA (PFY09_02790).
Step 3: 3-Deoxy-D-manno-octulosonate 8-phosphate <=> 3-Deoxy-D-manno-octulosonate. Reaction R03350.
Step 4: 3-Deoxy-D-manno-octulosonate <=> CMP-3-deoxy-D-manno-octulosonate. CTP + 3-Deoxy-D-manno-octulosonate <=> Diphosphate + CMP-3-deoxy-D-manno-octulosonate (R03351, EC 2.7.7.38). Catalysed by 3-deoxy-manno-octulosonate cytidylyltransferase (CMP-KDO synthetase): kdsB (PFY09_02890).

## Galactose degradation, Leloir pathway, galactose => alpha-D-glucose-1P (module M00632, complete in this genome)
Step 1: D-Galactose <=> alpha-D-Galactose. Reaction R10619.
Step 2: alpha-D-Galactose <=> alpha-D-Galactose 1-phosphate. ATP + alpha-D-Galactose <=> ADP + alpha-D-Galactose 1-phosphate (R01092, EC 2.7.1.6). Catalysed by galactokinase: galK (PFY09_00920).
Step 3: alpha-D-Galactose 1-phosphate + UDP-glucose <=> UDP-alpha-D-galactose + D-Glucose 1-phosphate. Reaction R00955.
Step 4: UDP-alpha-D-galactose <=> UDP-glucose. UDP-glucose <=> UDP-alpha-D-galactose (R00291, EC 5.1.3.2). Catalysed by UDP-glucose 4-epimerase: galE (PFY09_00330).

## UDP-GlcA/GalA biosynthesis, UDP-Glc => UDP-GlcA => UDP-GalA (module M00999, complete in this genome)
Step 1: UDP-glucose <=> UDP-glucuronate. UDP-glucose + H2O + 2 NAD+ <=> UDP-glucuronate + 2 NADH + 2 H+ (R00286, EC 1.1.1.22). Catalysed by UDPglucose 6-dehydrogenase: PFY09_14760.
Step 2: UDP-glucuronate <=> UDP-D-galacturonate (R01385, EC 5.1.3.6). Catalysed by UDP-glucuronate 4-epimerase: PFY09_13530.

## Tetrahydrofolate biosynthesis, GTP => THF (module M00126, partly present)
Step 1: GTP <=> Formamidopyrimidine nucleoside triphosphate. GTP + H2O <=> Formamidopyrimidine nucleoside triphosphate (R00428, EC 3.5.4.16). Catalysed by GTP cyclohydrolase IA: folE (PFY09_15530).
Step 2: Formamidopyrimidine nucleoside triphosphate <=> 2,5-Diaminopyrimidine nucleoside triphosphate. Formamidopyrimidine nucleoside triphosphate + H2O <=> 2,5-Diaminopyrimidine nucleoside triphosphate + Formate (R05046, EC 3.5.4.16). Catalysed by GTP cyclohydrolase IA: folE.
Step 3: 2,5-Diaminopyrimidine nucleoside triphosphate <=> 2,5-Diamino-6-(5'-triphosphoryl-3',4'-trihydroxy-2'-oxopentyl)-amino-4-oxopyrimidine (R05048, EC 3.5.4.16). Catalysed by GTP cyclohydrolase IA: folE.
Step 4: 2,5-Diamino-6-(5'-triphosphoryl-3',4'-trihydroxy-2'-oxopentyl)-amino-4-oxopyrimidine <=> 7,8-Dihydroneopterin 3'-triphosphate. 7,8-Dihydroneopterin 3'-triphosphate + H2O <=> 2,5-Diamino-6-(5'-triphosphoryl-3',4'-trihydroxy-2'-oxopentyl)-amino-4-oxopyrimidine (R04639, EC 3.5.4.16). Catalysed by GTP cyclohydrolase IA: folE.
Step 5: 7,8-Dihydroneopterin 3'-triphosphate <=> Dihydroneopterin phosphate. Reaction R04638.
Step 6: Dihydroneopterin phosphate <=> 7,8-Dihydroneopterin. Reaction R04621.
Step 7: 7,8-Dihydroneopterin <=> 6-(Hydroxymethyl)-7,8-dihydropterin. 7,8-Dihydroneopterin <=> Glycolaldehyde + 6-(Hydroxymethyl)-7,8-dihydropterin (R03504, EC 4.1.2.25). Catalysed by 7,8-dihydroneopterin aldolase/epimerase/oxygenase: folB (PFY09_08940).
Step 8: 6-(Hydroxymethyl)-7,8-dihydropterin <=> 6-Hydroxymethyl-7,8-dihydropterin diphosphate. ATP + 6-(Hydroxymethyl)-7,8-dihydropterin <=> AMP + 6-Hydroxymethyl-7,8-dihydropterin diphosphate (R03503, EC 2.7.6.3). Catalysed by 2-amino-4-hydroxy-6-hydroxymethyldihydropteridine diphosphokinase: folK (PFY09_08695).
Step 9: From the product of step 7: 6-(Hydroxymethyl)-7,8-dihydropterin <=> Dihydropteroate. 6-(Hydroxymethyl)-7,8-dihydropterin + 4-Aminobenzoate <=> Dihydropteroate + H2O (R03066, EC 2.5.1.15). Catalysed by dihydropteroate synthase: folP (PFY09_19760).
Step 10: From the product of step 8: 6-Hydroxymethyl-7,8-dihydropterin diphosphate <=> Dihydropteroate. 6-Hydroxymethyl-7,8-dihydropterin diphosphate + 4-Aminobenzoate <=> Diphosphate + Dihydropteroate (R03067, EC 2.5.1.15). Catalysed by dihydropteroate synthase: folP.
Step 11: Dihydropteroate <=> Dihydrofolate. ATP + Dihydropteroate + L-Glutamate <=> ADP + Orthophosphate + Dihydrofolate (R02237, EC 6.3.2.12, 6.3.2.17). Catalysed by dihydrofolate synthase / folylpolyglutamate synthase: PFY09_12615.
Step 12: Dihydrofolate <=> Tetrahydrofolate. Reaction R00936 or R00939.

## Heme biosynthesis, plants and bacteria, glutamate => heme (module M00121, partly present)
Step 1: L-Glutamate <=> L-Glutamyl-tRNA(Glu). tRNA(Glu) + L-Glutamate + ATP <=> L-Glutamyl-tRNA(Glu) + Diphosphate + AMP (R05578, EC 6.1.1.17). Catalysed by glutamyl-tRNA synthetase: gltX (PFY09_10685).
Step 2: L-Glutamyl-tRNA(Glu) <=> (S)-4-Amino-5-oxopentanoate. L-Glutamyl-tRNA(Glu) + NADPH + H+ <=> (S)-4-Amino-5-oxopentanoate + tRNA(Glu) + NADP+ (R04109, EC 1.2.1.70). Catalysed by glutamyl-tRNA reductase: hemA (PFY09_13940).
Step 3: (S)-4-Amino-5-oxopentanoate <=> 5-Aminolevulinate. 5-Aminolevulinate <=> (S)-4-Amino-5-oxopentanoate (R02272, EC 5.4.3.8). Catalysed by glutamate-1-semialdehyde 2,1-aminomutase: hemL (PFY09_06935).
Step 4: 5-Aminolevulinate <=> Porphobilinogen. 2 5-Aminolevulinate <=> Porphobilinogen + 2 H2O (R00036, EC 4.2.1.24). Catalysed by porphobilinogen synthase: hemB (PFY09_07590).
Step 5: Porphobilinogen <=> Hydroxymethylbilane. 4 Porphobilinogen + H2O <=> Hydroxymethylbilane + 4 Ammonia (R00084, EC 2.5.1.61). Catalysed by hydroxymethylbilane synthase: hemC (PFY09_13935).
Step 6: Hydroxymethylbilane <=> Uroporphyrinogen III. Hydroxymethylbilane <=> Uroporphyrinogen III + H2O (R03165, EC 4.2.1.75). Catalysed by uroporphyrinogen-III synthase: PFY09_14245.
Step 7: Uroporphyrinogen III <=> Coproporphyrinogen III. Uroporphyrinogen III <=> Coproporphyrinogen III + 4 CO2 (R03197, EC 4.1.1.37). Catalysed by uroporphyrinogen decarboxylase: hemE (PFY09_13915).
Step 8: Coproporphyrinogen III <=> Protoporphyrinogen IX. Coproporphyrinogen III + 2 S-Adenosyl-L-methionine <=> Protoporphyrinogen IX + 2 CO2 + 2 L-Methionine + 2 5'-Deoxyadenosine (R06895, EC 1.3.98.3). Catalysed by oxygen-independent coproporphyrinogen III oxidase: hemN (PFY09_00375).
Step 9: Protoporphyrinogen IX <=> Protoporphyrin. Reaction R03222 or R09489 or R12605.
Step 10: Protoporphyrin <=> Heme. Protoporphyrin + Fe2+ <=> Heme + 2 H+ (R00310, EC 4.98.1.1). Catalysed by protoporphyrin/coproporphyrin ferrochelatase: hemH (PFY09_08795).

## Lysine biosynthesis, succinyl-DAP pathway, aspartate => lysine (module M00016, partly present)
Step 1: L-Aspartate <=> 4-Phospho-L-aspartate. Reaction R00480 (thrA), as in step 1 of module M00018.
Step 2: 4-Phospho-L-aspartate <=> L-Aspartate 4-semialdehyde. Reaction R02291 (PFY09_14425), as in step 2 of module M00018.
Step 3: L-Aspartate 4-semialdehyde <=> (2S,4S)-4-Hydroxy-2,3,4,5-tetrahydrodipicolinate. L-Aspartate 4-semialdehyde + Pyruvate <=> (2S,4S)-4-Hydroxy-2,3,4,5-tetrahydrodipicolinate + H2O (R10147, EC 4.3.3.7). Catalysed by 4-hydroxy-tetrahydrodipicolinate synthase: dapA (PFY09_17685).
Step 4: (2S,4S)-4-Hydroxy-2,3,4,5-tetrahydrodipicolinate <=> 2,3,4,5-Tetrahydrodipicolinate. 2,3,4,5-Tetrahydrodipicolinate + NAD+ + H2O <=> (2S,4S)-4-Hydroxy-2,3,4,5-tetrahydrodipicolinate + NADH + H+ (R04198, EC 1.17.1.8). Catalysed by 4-hydroxy-tetrahydrodipicolinate reductase: dapB (PFY09_19095). Alternatively: 2,3,4,5-Tetrahydrodipicolinate + NADP+ + H2O <=> (2S,4S)-4-Hydroxy-2,3,4,5-tetrahydrodipicolinate + NADPH + H+ (R04199, EC 1.17.1.8). Catalysed by 4-hydroxy-tetrahydrodipicolinate reductase: dapB.
Step 5: 2,3,4,5-Tetrahydrodipicolinate <=> N-Succinyl-2-L-amino-6-oxoheptanedioate. Reaction R04365.
Step 6: N-Succinyl-2-L-amino-6-oxoheptanedioate <=> N-Succinyl-LL-2,6-diaminoheptanedioate. N-Succinyl-LL-2,6-diaminoheptanedioate + 2-Oxoglutarate <=> N-Succinyl-2-L-amino-6-oxoheptanedioate + L-Glutamate (R04475, EC 2.6.1.17). Catalysed by acetylornithine/N-succinyldiaminopimelate aminotransferase: PFY09_08235.
Step 7: N-Succinyl-LL-2,6-diaminoheptanedioate <=> LL-2,6-Diaminoheptanedioate. Reaction R02734.
Step 8: LL-2,6-Diaminoheptanedioate <=> meso-2,6-Diaminoheptanedioate (R02735, EC 5.1.1.7). Catalysed by diaminopimelate epimerase: dapF (PFY09_00350).
Step 9: meso-2,6-Diaminoheptanedioate <=> L-Lysine. meso-2,6-Diaminoheptanedioate <=> L-Lysine + CO2 (R00451, EC 4.1.1.20). Catalysed by diaminopimelate decarboxylase: lysA (PFY09_13760).

## Methylcitrate cycle (module M00982, partly present)
Step 1: Oxaloacetate + Propanoyl-CoA <=> 2-Methylcitrate. Reaction R00931.
Step 2: 2-Methylcitrate <=> 2-Methyl-trans-aconitate. Reaction R11263.
Step 3: 2-Methyl-trans-aconitate <=> (Z)-But-2-ene-1,2,3-tricarboxylate. Reaction R11264.
Step 4: (Z)-But-2-ene-1,2,3-tricarboxylate <=> (2S,3R)-3-Hydroxybutane-1,2,3-tricarboxylate. (2S,3R)-3-Hydroxybutane-1,2,3-tricarboxylate <=> (Z)-But-2-ene-1,2,3-tricarboxylate + H2O (R04425, EC 4.2.1.99). Catalysed by aconitate hydratase 2 / 2-methylisocitrate dehydratase: PFY09_11535; aconitate hydratase A / 2-methylisocitrate dehydratase: PFY09_11540.
Step 5: (2S,3R)-3-Hydroxybutane-1,2,3-tricarboxylate <=> Succinate. (2S,3R)-3-Hydroxybutane-1,2,3-tricarboxylate <=> Pyruvate + Succinate (R00409, EC 4.1.3.30). Catalysed by isocitrate/methylisocitrate lyase: aceA.
Step 6: Succinate <=> Fumarate. Reaction R02164 (PFY09_10105), as in step 5 of module M00011.
Step 7: Fumarate <=> (S)-Malate. Reaction R01082 (fumC), as in step 6 of module M00011.
Step 8: (S)-Malate <=> Oxaloacetate. Reaction R00342 (PFY09_07160), as in step 7 of module M00011. Alternatively: Reaction R00361 (mqo), as in step 7 of module M00011.

## Arginine biosynthesis, glutamate => acetylcitrulline => arginine (module M00845, partly present)
Step 1: L-Glutamate <=> N-Acetyl-L-glutamate. Reaction R00259.
Step 2: N-Acetyl-L-glutamate <=> N-Acetyl-L-glutamate 5-phosphate. ATP + N-Acetyl-L-glutamate <=> ADP + N-Acetyl-L-glutamate 5-phosphate (R02649, EC 2.7.2.8). Catalysed by acetylglutamate kinase: argB (PFY09_00535).
Step 3: N-Acetyl-L-glutamate 5-phosphate <=> N-Acetyl-L-glutamate 5-semialdehyde. N-Acetyl-L-glutamate 5-semialdehyde + Orthophosphate + NADP+ <=> N-Acetyl-L-glutamate 5-phosphate + NADPH + H+ (R03443, EC 1.2.1.38). Catalysed by N-acetyl-gamma-glutamyl-phosphate reductase: argC (PFY09_00520).
Step 4: N-Acetyl-L-glutamate 5-semialdehyde <=> N-Acetylornithine. N-Acetylornithine + 2-Oxoglutarate <=> N-Acetyl-L-glutamate 5-semialdehyde + L-Glutamate (R02283, EC 2.6.1.11). Catalysed by acetylornithine/N-succinyldiaminopimelate aminotransferase: PFY09_08235.
Step 5: N-Acetylornithine + Carbamoyl phosphate <=> N-Acetyl-L-citrulline. Reaction R07245.
Step 6: N-Acetyl-L-citrulline <=> L-Citrulline. Reaction R09107.
Step 7: L-Citrulline + L-Aspartate <=> N-(L-Arginino)succinate. ATP + L-Citrulline + L-Aspartate <=> AMP + Diphosphate + N-(L-Arginino)succinate (R01954, EC 6.3.4.5). Catalysed by argininosuccinate synthase: argG (PFY09_00515).
Step 8: N-(L-Arginino)succinate <=> L-Arginine + Fumarate. N-(L-Arginino)succinate <=> Fumarate + L-Arginine (R01086, EC 4.3.2.1). Catalysed by argininosuccinate lyase: argH (PFY09_00545).

## Adenine ribonucleotide degradation, AMP => Urate (module M00958, partly present)
Step 1: AMP <=> IMP. Reaction R00181.
Step 2: IMP <=> Inosine. IMP + H2O <=> Inosine + Orthophosphate (R01126, EC 3.1.3.5). Catalysed by 5'-nucleotidase: PFY09_17675; 5'/3'-nucleotidase: surE (PFY09_12800).
Step 3: From the substrate of step 1: AMP <=> Adenosine. AMP + H2O <=> Adenosine + Orthophosphate (R00183, EC 3.1.3.5). Catalysed by 5'-nucleotidase: PFY09_17675; 5'/3'-nucleotidase: surE.
Step 4: Adenosine <=> Inosine. Reaction R01560.
Step 5: Inosine <=> Hypoxanthine. Inosine + Orthophosphate <=> Hypoxanthine + alpha-D-Ribose 1-phosphate (R01863, EC 2.4.2.1). Catalysed by purine-nucleoside phosphorylase: deoD (PFY09_17330).
Step 6: Hypoxanthine <=> Xanthine. Hypoxanthine + NAD+ + H2O <=> Xanthine + NADH + H+ (R01768, EC 1.17.1.4). Catalysed by xanthine dehydrogenase YagR molybdenum-binding subunit: PFY09_05030; xanthine dehydrogenase YagS FAD-binding subunit: PFY09_05035; xanthine dehydrogenase YagT iron-sulfur-binding subunit: PFY09_05040.
Step 7: Xanthine <=> Urate. Xanthine + NAD+ + H2O <=> Urate + NADH + H+ (R02103, EC 1.17.1.4). Catalysed by xanthine dehydrogenase YagR molybdenum-binding subunit: PFY09_05030; xanthine dehydrogenase YagS FAD-binding subunit: PFY09_05035; xanthine dehydrogenase YagT iron-sulfur-binding subunit: PFY09_05040.

## Guanine ribonucleotide biosynthesis, IMP => GDP,GTP (module M00050, partly present)
Step 1: IMP <=> Xanthosine 5'-phosphate. IMP + NAD+ + H2O <=> Xanthosine 5'-phosphate + NADH + H+ (R01130, EC 1.1.1.205). Catalysed by IMP dehydrogenase: guaB (PFY09_10915).
Step 2: Xanthosine 5'-phosphate <=> GMP. ATP + Xanthosine 5'-phosphate + Ammonia <=> AMP + Diphosphate + GMP (R01230, EC 6.3.5.2). Catalysed by GMP synthase (glutamine-hydrolysing): guaA (PFY09_00180). Alternatively: ATP + Xanthosine 5'-phosphate + L-Glutamine + H2O <=> AMP + Diphosphate + GMP + L-Glutamate (R01231, EC 6.3.5.2). Catalysed by GMP synthase (glutamine-hydrolysing): guaA.
Step 3: GMP <=> GDP. ATP + GMP <=> ADP + GDP (R00332, EC 2.7.4.8). Catalysed by guanylate kinase: gmk (PFY09_08915).
Step 4: GDP <=> GTP. Reaction R00330.

## C5 isoprenoid biosynthesis, mevalonate pathway (module M00095, partly present)
Step 1: Acetyl-CoA <=> Acetoacetyl-CoA. 2 Acetyl-CoA <=> CoA + Acetoacetyl-CoA (R00238, EC 2.3.1.16, 2.3.1.9). Catalysed by acetyl-CoA C-acetyltransferase: PFY09_03080, PFY09_05935, PFY09_05970; acetyl-CoA acyltransferase: PFY09_01985.
Step 2: Acetoacetyl-CoA + Acetyl-CoA <=> (S)-3-Hydroxy-3-methylglutaryl-CoA. (S)-3-Hydroxy-3-methylglutaryl-CoA + CoA <=> Acetyl-CoA + H2O + Acetoacetyl-CoA (R01978, EC 2.3.3.10). Catalysed by hydroxymethylglutaryl-CoA synthase: PFY09_19255.
Step 3: (S)-3-Hydroxy-3-methylglutaryl-CoA <=> (R)-Mevalonate. Reaction R02082.
Step 4: (R)-Mevalonate <=> (R)-5-Phosphomevalonate. ATP + (R)-Mevalonate <=> ADP + (R)-5-Phosphomevalonate (R02245, EC 2.7.1.36). Catalysed by mevalonate kinase: PFY09_03065.
Step 5: (R)-5-Phosphomevalonate <=> (R)-5-Diphosphomevalonate. Reaction R03245.
Step 6: (R)-5-Diphosphomevalonate <=> Isopentenyl diphosphate. Reaction R01121.
Step 7: Isopentenyl diphosphate <=> Dimethylallyl diphosphate (R01123, EC 5.3.3.2). Catalysed by isopentenyl-diphosphate Delta-isomerase: idi (PFY09_20745).

## UDP-MurNAc biosynthesis, Fru-6P => UDP-MurNAc (module M00995, partly present)
Step 1: D-Fructose 6-phosphate <=> D-Glucosamine 6-phosphate. L-Glutamine + D-Fructose 6-phosphate <=> L-Glutamate + D-Glucosamine 6-phosphate (R00768, EC 2.6.1.16). Catalysed by glutamine---fructose-6-phosphate transaminase (isomerizing): glmS (PFY09_17860).
Step 2: D-Glucosamine 6-phosphate <=> alpha-D-Glucosamine 1-phosphate. Reaction R02060.
Step 3: alpha-D-Glucosamine 1-phosphate <=> N-Acetyl-alpha-D-glucosamine 1-phosphate. Reaction R05332.
Step 4: N-Acetyl-alpha-D-glucosamine 1-phosphate <=> UDP-N-acetyl-alpha-D-glucosamine. Reaction R00416.
Step 5: UDP-N-acetyl-alpha-D-glucosamine <=> UDP-N-acetyl-3-(1-carboxyvinyl)-D-glucosamine. Phosphoenolpyruvate + UDP-N-acetyl-alpha-D-glucosamine <=> UDP-N-acetyl-3-(1-carboxyvinyl)-D-glucosamine + Orthophosphate (R00660, EC 2.5.1.7). Catalysed by UDP-N-acetylglucosamine 1-carboxyvinyltransferase: murA (PFY09_08605).
Step 6: UDP-N-acetyl-3-(1-carboxyvinyl)-D-glucosamine <=> UDP-N-acetylmuramate. UDP-N-acetylmuramate + NAD+ <=> UDP-N-acetyl-3-(1-carboxyvinyl)-D-glucosamine + NADH + H+ (R03191, EC 1.3.1.98). Catalysed by UDP-N-acetylmuramate dehydrogenase: murB (PFY09_08645). Alternatively: UDP-N-acetylmuramate + NADP+ <=> UDP-N-acetyl-3-(1-carboxyvinyl)-D-glucosamine + NADPH + H+ (R03192, EC 1.3.1.98). Catalysed by UDP-N-acetylmuramate dehydrogenase: murB.

## Phenylalanine biosynthesis, chorismate => phenylpyruvate => phenylalanine (module M00024, partly present)
Step 1: Chorismate <=> Prephenate (R01715, EC 5.4.99.5). Catalysed by chorismate mutase: PFY09_01365.
Step 2: Prephenate <=> Phenylpyruvate. Prephenate <=> Phenylpyruvate + H2O + CO2 (R01373, EC 4.2.1.51). Catalysed by prephenate dehydratase: pheA (PFY09_20805).
Step 3: Phenylpyruvate <=> L-Phenylalanine. L-Phenylalanine + 2-Oxoglutarate <=> Phenylpyruvate + L-Glutamate (R00694, EC 2.6.1.1, 2.6.1.9). Catalysed by aspartate aminotransferase: PFY09_01550; histidinol-phosphate aminotransferase: hisC.

## Pantothenate biosynthesis, valine/L-aspartate => pantothenate (module M00119, partly present)
Step 1: L-Valine <=> 3-Methyl-2-oxobutanoic acid. Reaction R01214 (PFY09_00120, PFY09_01410), as in step 5 of module M00019.
Step 2: 3-Methyl-2-oxobutanoic acid <=> 2-Dehydropantoate. 5,10-Methylenetetrahydrofolate + 3-Methyl-2-oxobutanoic acid + H2O <=> Tetrahydrofolate + 2-Dehydropantoate (R01226, EC 2.1.2.11). Catalysed by 3-methyl-2-oxobutanoate hydroxymethyltransferase: panB (PFY09_11615).
Step 3: 2-Dehydropantoate <=> (R)-Pantoate. Reaction R02472.
Step 4: New starting compound: L-Aspartate <=> beta-Alanine. Reaction R00489.
Step 5: (R)-Pantoate + beta-Alanine <=> Pantothenate. ATP + (R)-Pantoate + beta-Alanine <=> AMP + Diphosphate + Pantothenate (R02473, EC 6.3.2.1). Catalysed by pantoate--beta-alanine ligase: panC (PFY09_17845).

## Isoleucine biosynthesis, pyruvate => 2-oxobutanoate (module M00535, partly present)
Step 1: Pyruvate <=> (R)-2-Methylmalate. Reaction R07399.
Step 2: (R)-2-Methylmalate <=> 2-Methylmaleate. (R)-2-Methylmalate <=> 2-Methylmaleate + H2O (R03896, EC 4.2.1.35). Catalysed by 3-isopropylmalate/(R)-2-methylmalate dehydratase large subunit: leuC; 3-isopropylmalate/(R)-2-methylmalate dehydratase small subunit: leuD.
Step 3: 2-Methylmaleate <=> D-erythro-3-Methylmalate. 2-Methylmaleate + H2O <=> D-erythro-3-Methylmalate (R03898, EC 4.2.1.35). Catalysed by 3-isopropylmalate/(R)-2-methylmalate dehydratase large subunit: leuC; 3-isopropylmalate/(R)-2-methylmalate dehydratase small subunit: leuD.
Step 4: D-erythro-3-Methylmalate <=> 2-Oxobutanoate. 2-Oxobutanoate + CO2 + NADH + H+ <=> D-erythro-3-Methylmalate + NAD+ (R00994, EC 1.1.1.85). Catalysed by 3-isopropylmalate dehydrogenase: leuB.

## Guanine ribonucleotide degradation, GMP => Urate (module M00959, partly present)
Step 1: GMP <=> Guanosine. GMP + H2O <=> Guanosine + Orthophosphate (R01227, EC 3.1.3.5). Catalysed by 5'-nucleotidase: PFY09_17675; 5'/3'-nucleotidase: surE.
Step 2: Guanosine <=> Guanine. Guanosine + Orthophosphate <=> Guanine + alpha-D-Ribose 1-phosphate (R02147, EC 2.4.2.1). Catalysed by purine-nucleoside phosphorylase: deoD.
Step 3: Guanine <=> Xanthine. Reaction R01676.
Step 4: Xanthine <=> Urate. Reaction R02103 (PFY09_05030, PFY09_05035, PFY09_05040), as in step 7 of module M00958.

## UDP-ManNAc3NAcA biosynthesis, UDP-GlcNAc => UDP-ManNAc3NAcA (module M01035, partly present)
Step 1: UDP-N-acetyl-alpha-D-glucosamine <=> UDP-N-acetyl-2-amino-2-deoxy-D-glucuronate. UDP-N-acetyl-alpha-D-glucosamine + 2 NAD+ + H2O <=> UDP-N-acetyl-2-amino-2-deoxy-D-glucuronate + 2 NADH + 2 H+ (R00421, EC 1.1.1.136). Catalysed by UDP-N-acetyl-D-glucosamine/UDP-N-acetyl-D-galactosamine dehydrogenase: PFY09_07785.
Step 2: UDP-N-acetyl-2-amino-2-deoxy-D-glucuronate <=> UDP-2-acetamido-2-deoxy-alpha-D-ribo-hex-3-uluronate. Reaction R10140.
Step 3: UDP-2-acetamido-2-deoxy-alpha-D-ribo-hex-3-uluronate <=> UDP-2-acetamido-3-amino-2,3-dideoxy-alpha-D-glucuronate. UDP-2-acetamido-2-deoxy-alpha-D-ribo-hex-3-uluronate + L-Glutamate <=> UDP-2-acetamido-3-amino-2,3-dideoxy-alpha-D-glucuronate + 2-Oxoglutarate (R10141, EC 2.6.1.98). Catalysed by UDP-2-acetamido-2-deoxy-ribo-hexuluronate aminotransferase: PFY09_00320.
Step 4: UDP-2-acetamido-3-amino-2,3-dideoxy-alpha-D-glucuronate <=> UDP-2,3-diacetamido-2,3-dideoxy-alpha-D-glucuronate. Acetyl-CoA + UDP-2-acetamido-3-amino-2,3-dideoxy-alpha-D-glucuronate <=> CoA + UDP-2,3-diacetamido-2,3-dideoxy-alpha-D-glucuronate (R10100, EC 2.3.1.201). Catalysed by UDP-2-acetamido-3-amino-2,3-dideoxy-glucuronate N-acetyltransferase: PFY09_14730.
Step 5: UDP-2,3-diacetamido-2,3-dideoxy-alpha-D-glucuronate <=> UDP-2,3-diacetamido-2,3-dideoxy-alpha-D-mannuronate. Reaction R09600.

## Serine biosynthesis, glycerate-3P => serine (module M00020, partly present)
Step 1: 3-Phospho-D-glycerate <=> 3-Phosphonooxypyruvate. 3-Phospho-D-glycerate + NAD+ <=> 3-Phosphonooxypyruvate + NADH + H+ (R01513, EC 1.1.1.95). Catalysed by D-3-phosphoglycerate dehydrogenase / 2-oxoglutarate reductase: PFY09_01480.
Step 2: 3-Phosphonooxypyruvate <=> O-Phospho-L-serine. O-Phospho-L-serine + 2-Oxoglutarate <=> 3-Phosphonooxypyruvate + L-Glutamate (R04173, EC 2.6.1.52). Catalysed by phosphoserine aminotransferase: serC (PFY09_01485).
Step 3: O-Phospho-L-serine <=> L-Serine. Reaction R00582.

## Methionine degradation (module M00035, partly present)
Step 1: L-Methionine <=> S-Adenosyl-L-methionine. Orthophosphate + Diphosphate + S-Adenosyl-L-methionine <=> ATP + L-Methionine + H2O (R00177, EC 2.5.1.6). Catalysed by S-adenosylmethionine synthetase: metK (PFY09_11455).
Step 2: S-Adenosyl-L-methionine <=> S-Adenosyl-L-homocysteine. Reaction R04858.
Step 3: S-Adenosyl-L-homocysteine <=> L-Homocysteine. S-Adenosyl-L-homocysteine + H2O <=> Adenosine + L-Homocysteine (R00192, EC 3.13.2.1). Catalysed by adenosylhomocysteinase: ahcY (PFY09_06325).
Step 4: L-Serine + L-Homocysteine <=> L-Cystathionine. Reaction R01290.

## Propanoyl-CoA metabolism, propanoyl-CoA => succinyl-CoA (module M00741, partly present)
Step 1: Propanoyl-CoA <=> (S)-Methylmalonyl-CoA. Reaction R01859.
Step 2: (S)-Methylmalonyl-CoA <=> (R)-Methylmalonyl-CoA. (R)-Methylmalonyl-CoA <=> (S)-Methylmalonyl-CoA (R02765, EC 5.1.99.1). Catalysed by methylmalonyl-CoA/ethylmalonyl-CoA epimerase: mce (PFY09_16710).
Step 3: (R)-Methylmalonyl-CoA <=> Succinyl-CoA (R00833, EC 5.4.99.2). Catalysed by methylmalonyl-CoA mutase: PFY09_03165, scpA (PFY09_11910).

## Glycogen degradation, glycogen => glucose-6P (module M00855, partly present)
Step 1: Starch <=> D-Glucose 1-phosphate. Starch + Orthophosphate <=> Amylose + D-Glucose 1-phosphate (R02111, EC 2.4.1.1). Catalysed by glycogen phosphorylase: glgP (PFY09_17775); 4-alpha-glucanotransferase: PFY09_15555.
Step 2: D-Glucose 1-phosphate <=> D-Glucose 6-phosphate (R08639, EC 5.4.2.2). Catalysed by phosphoglucomutase: PFY09_02910.

## UDP-MurNAc biosynthesis, anhMurNAc => UDP-MurNAc (module M00996, partly present)
Step 1: 1,6-Anhydro-N-acetyl-beta-muramate <=> N-Acetylmuramic acid 6-phosphate. ATP + 1,6-Anhydro-N-acetyl-beta-muramate + H2O <=> ADP + N-Acetylmuramic acid 6-phosphate (R12755, EC 2.7.1.170). Catalysed by anhydro-N-acetylmuramic acid kinase: PFY09_06275.
Step 2: N-Acetylmuramic acid 6-phosphate <=> N-Acetylmuramate. Reaction R11785.
Step 3: N-Acetylmuramate <=> N-Acetylmuramic acid alpha-1-phosphate. Reaction R11024.
Step 4: N-Acetylmuramic acid alpha-1-phosphate <=> UDP-N-acetylmuramate. N-Acetylmuramic acid alpha-1-phosphate + UTP <=> UDP-N-acetylmuramate + Diphosphate (R11025, EC 2.7.7.99). Catalysed by N-acetyl-alpha-D-muramate 1-phosphate uridylyltransferase: PFY09_14390.

## Further reactions
  (S)-3-Hydroxyhexadecanoyl-CoA <=> 3-Oxopalmitoyl-CoA. (S)-3-Hydroxyhexadecanoyl-CoA + NAD+ <=> 3-Oxopalmitoyl-CoA + NADH + H+ (R04737, EC 1.1.1.35). Catalysed by 3-hydroxyacyl-CoA dehydrogenase: PFY09_01995.
  3-Oxopalmitoyl-CoA <=> Tetradecanoyl-CoA + Acetyl-CoA. Tetradecanoyl-CoA + Acetyl-CoA <=> CoA + 3-Oxopalmitoyl-CoA (R03991, EC 2.3.1.16). Catalysed by acetyl-CoA acyltransferase: PFY09_01985.
  (S)-3-Hydroxytetradecanoyl-CoA <=> 3-Oxotetradecanoyl-CoA. (S)-3-Hydroxytetradecanoyl-CoA + NAD+ <=> 3-Oxotetradecanoyl-CoA + NADH (R04739, EC 1.1.1.35). Catalysed by 3-hydroxyacyl-CoA dehydrogenase: PFY09_01995.
  3-Oxotetradecanoyl-CoA <=> Lauroyl-CoA + Acetyl-CoA. Lauroyl-CoA + Acetyl-CoA <=> CoA + 3-Oxotetradecanoyl-CoA (R03858, EC 2.3.1.16). Catalysed by acetyl-CoA acyltransferase: PFY09_01985.
  (S)-3-Hydroxydodecanoyl-CoA <=> 3-Oxododecanoyl-CoA. (S)-3-Hydroxydodecanoyl-CoA + NAD+ <=> 3-Oxododecanoyl-CoA + NADH + H+ (R04741, EC 1.1.1.35). Catalysed by 3-hydroxyacyl-CoA dehydrogenase: PFY09_01995.
  3-Oxododecanoyl-CoA <=> Decanoyl-CoA + Acetyl-CoA. Decanoyl-CoA + Acetyl-CoA <=> CoA + 3-Oxododecanoyl-CoA (R04742, EC 2.3.1.16). Catalysed by acetyl-CoA acyltransferase: PFY09_01985.
  (S)-Hydroxydecanoyl-CoA <=> 3-Oxodecanoyl-CoA. (S)-Hydroxydecanoyl-CoA + NAD+ <=> 3-Oxodecanoyl-CoA + NADH + H+ (R04743, EC 1.1.1.35). Catalysed by 3-hydroxyacyl-CoA dehydrogenase: PFY09_01995.
  3-Oxodecanoyl-CoA <=> Octanoyl-CoA + Acetyl-CoA. Octanoyl-CoA + Acetyl-CoA <=> CoA + 3-Oxodecanoyl-CoA (R03778, EC 2.3.1.16). Catalysed by acetyl-CoA acyltransferase: PFY09_01985.
  (S)-3-Hydroxyoctanoyl-CoA <=> 3-Oxooctanoyl-CoA. (S)-3-Hydroxyoctanoyl-CoA + NAD+ <=> 3-Oxooctanoyl-CoA + NADH + H+ (R04745, EC 1.1.1.35). Catalysed by 3-hydroxyacyl-CoA dehydrogenase: PFY09_01995.
  3-Oxooctanoyl-CoA <=> Hexanoyl-CoA + Acetyl-CoA. Hexanoyl-CoA + Acetyl-CoA <=> CoA + 3-Oxooctanoyl-CoA (R04747, EC 2.3.1.16). Catalysed by acetyl-CoA acyltransferase: PFY09_01985.
  (S)-Hydroxyhexanoyl-CoA <=> 3-Oxohexanoyl-CoA. (S)-Hydroxyhexanoyl-CoA + NAD+ <=> 3-Oxohexanoyl-CoA + NADH + H+ (R04748, EC 1.1.1.35). Catalysed by 3-hydroxyacyl-CoA dehydrogenase: PFY09_01995.
